One subsystem of AGORA2 Citrobacter amalonaticus Y19, a genome-scale metabolic model of Citrobacter amalonaticus Y19, version 2.01: 7 reactions and 11 genes.

1. N-acetylglutamate synthase, EC 2.3.1.1
   Acetyl-CoA + L-glutamate -> N-acetyl-L-glutamate(2-) + CoA + H+  (cytosol)
   Genes: g.240294.CDS.468
   MetaNetX MNXR30582

2. Acetylornithine deacetylase, reversible, EC 3.5.1.14, 3.5.1.16
   N(2)-acetyl-L-ornithine + H2O <-> Acetate + Ornithine  (cytosol)
   Genes: g.240294.CDS.1931 or (g.240294.CDS.4717 or g.240294.CDS.2977)
   MetaNetX MNXR30607

3. ornithine carbamoyltransferase, EC 2.1.3.3
   Carbamoyl phosphate + Ornithine <-> L-citrulline + H+ + phosphate  (cytosol)
   Genes: g.240294.CDS.1949 or g.240294.CDS.1784
   MetaNetX MNXR51003

4. Ornithine Decarboxylase, EC 4.1.1.17
   H+ + Ornithine -> CO2 + Putrescine  (cytosol)
   Genes: (g.240294.CDS.70 or g.240294.CDS.2647) or g.240294.CDS.757
   Rhea 22967; KEGG R00670; MetaNetX MNXR102209

5. Spermidine Synthase, EC 2.5.1.16
   S-Adenosylmethioninamine + Putrescine -> 5-Methylthioadenosine + H+ + Spermidine  (cytosol)
   Genes: g.240294.CDS.3097
   KEGG R01920; MetaNetX MNXR95860

6. N-acetyl-g-glutamyl-phosphate reductase, EC 1.2.1.38
   2-acetamido-5-oxopentanoate + NADP+ + phosphate <-> N-acetyl-L-gamma-glutamyl phosphate(3-) + H+ + NADPH  (cytosol)
   Genes: g.240294.CDS.1062
   MetaNetX MNXR571

7. L-Glutamate 5-Semialdehyde Dehydratase (Spontaneous)
   L-Glutamate 5-semialdehyde -> 1-Pyrroline-5-carboxylate + H2O + H+  (cytosol)
   Rhea 28237; KEGG R03314; MetaNetX MNXR99897

Genes: g.240294.CDS.468, g.240294.CDS.1931, g.240294.CDS.4717, g.240294.CDS.2977, g.240294.CDS.1062, g.240294.CDS.1949, g.240294.CDS.1784, g.240294.CDS.70, g.240294.CDS.2647, g.240294.CDS.757, g.240294.CDS.3097

Subsystem: Urea cycle